HOT1A3_4OrMore_gapfill_model_SEED_model (wosnat/HOT1A3-model): Valine, leucine and isoleucine degradation
Organism: an organism or community that the file does not name
11 reactions and 6 genes.
The model file names no subsystems; reactions are grouped by the subsystem or pathway that their identifiers have in BiGG, VMH, KEGG or MetaCyc, so a group may be only a fragment of its pathway.

- 2-Oxoglutarate + L-Isoleucine ⇌ L-Glutamate + 3MOP in the cytosol_0. L-Isoleucine:2-oxoglutarate aminotransferase (EC 2.6.1.42), encoded by ACZ81_RS01625.
- 2-Oxoglutarate + L-Valine ⇌ L-Glutamate + 3-Methyl-2-oxobutanoate in the cytosol_0. L-Valine:2-oxoglutarate aminotransferase (EC 2.6.1.42, 2.6.1.6), encoded by ACZ81_RS01625.
- 2-Oxoglutarate + L-Leucine ⇌ L-Glutamate + 4MOP in the cytosol_0. L-Leucine:2-oxoglutarate aminotransferase (EC 2.6.1.42, 2.6.1.6, 2.6.1.67), encoded by ACZ81_RS01625.
- TPP + H+ + 4MOP → CO2 + 3-Methyl-1-hydroxybutyl-TPP in the cytosol_0. rxn07432 (EC 1.2.4.4), encoded by ACZ81_RS10150.
- Lipoamide + 3-Methyl-1-hydroxybutyl-TPP ⇌ TPP + S-(3-Methylbutanoyl)-dihydrolipoamide-E in the cytosol_0. rxn07433 (EC 1.2.4.4), encoded by ACZ81_RS10150.
- Lipoamide + 2-Methyl-1-hydroxypropyl-TPP ⇌ TPP + S-(2-Methylpropionyl)-dihydrolipoamide in the cytosol_0. rxn07431 (EC 1.2.4.4), encoded by ACZ81_RS10150.
- TPP + H+ + 3MOP → CO2 + 2-Methyl-1-hydroxybutyl-TPP in the cytosol_0. rxn07434 (EC 1.2.4.4), encoded by ACZ81_RS10150.
- Lipoamide + 2-Methyl-1-hydroxybutyl-TPP ⇌ TPP + S-(2-Methylbutanoyl)-dihydrolipoamide-E in the cytosol_0. rxn07435 (EC 1.2.4.4), encoded by ACZ81_RS10150.
- TPP + H+ + 3-Methyl-2-oxobutanoate → CO2 + 2-Methyl-1-hydroxypropyl-TPP in the cytosol_0. rxn07430 (EC 1.2.4.4), encoded by ACZ81_RS10150.
- ATP + H2CO3 + Dimethylacryloyl-CoA → ADP + Phosphate + H+ + 3-Methylglutaconyl-CoA in the cytosol_0. 3-Methylcrotonoyl-CoA:carbon-dioxide ligase (ADP-forming) (EC 6.4.1.4), encoded by ACZ81_RS08255 or ACZ81_RS08265.
- Acetyl-CoA + Propionyl-CoA ⇌ CoA + 2-Methylacetoacetyl-CoA in the cytosol_0. acetyl CoA propanoyl CoA 2 C acetyltransferase (EC 2.3.1.16, 2.3.1.9), encoded by ACZ81_RS06155 or ACZ81_RS02645.